One subsystem of AGORA2 Actinobacillus pleuropneumoniae S8, a genome-scale metabolic model of Actinobacillus pleuropneumoniae S8, version 2.01: 30 reactions and 28 genes.

1. 3-deoxy-D-manno-octulosonic-acid 8-phosphate synthease, reversible, EC 2.5.1.55
   D-Arabinose 5-phosphate + H2O + Phosphoenolpyruvate ⇌ 3-Deoxy-D-manno-octulosonate 8-phosphate + phosphate  (cytosol)
   Genes: B838_RS0102090

2. 3-deoxy-manno-octulosonate-8-phosphatase, EC 3.1.3.45
   H2O + 3-Deoxy-D-manno-octulosonate 8-phosphate → 3-Deoxy-D-manno-2-octulosonate + phosphate  (cytosol)
   Genes: B838_RS0102370 or DRF63_RS00250

3. 3-deoxy-manno-octulosonate cytidylyltransferase, EC 2.7.7.38
   CTP + 3-Deoxy-D-manno-2-octulosonate → CMP-3-deoxy-D-manno-octulosonate + Diphosphate  (cytosol)
   Genes: (B838_RS0108540 or WP_005618701.1) or (DRF63_RS02210 or B838_RS0103235)

4. 3-deoxy-D-manno-octulosonic acid transferase, EC 2.4.99.13
   CMP-3-deoxy-D-manno-octulosonate + KDO-lipid IV(A) ⇌ CMP + H+ + KDO(2)-lipid IV(A)  (cytosol)

5. Endotoxin Synthesis (lauroyl transferase), EC 2.3.1.-
   Dodecanoyl-ACP (n-C12:0ACP) + KDO(2)-lipid IV(A) → acyl carrier protein + KDO(2)-lipid IV(A) with laurate  (cytosol)
   Genes: B838_RS0100085 or B838_RS0103795 or WP_012478452.1

6. Endotoxin Synthesis (myristoyl transferase), EC 2.3.1.-
   KDO(2)-lipid IV(A) with laurate + Myristoyl-ACP (n-C14:0ACP) → acyl carrier protein + KDO(2)-lipid (A)  (cytosol)
   Genes: WP_005616653.1

7. heptosyltransferase I (LPS core synthesis), EC 2.4.1.-
   ADP-L-glycero-D-manno-heptose + KDO(2)-lipid (A) → ADP + H+ + heptosyl-kdo2-lipidA  (cytosol)
   Genes: B838_RS0108400

8. heptosyltransferase II (LPS core synthesis), EC 2.4.1.-
   ADP-L-glycero-D-manno-heptose + heptosyl-kdo2-lipidA → ADP + H+ + heptosyl-heptosyl-kdo2-lipidA  (cytosol)
   Genes: B838_RS0108395 or B838_RS0103195 or B838_RS0103725

9. LPS heptose kinase I (LPS core synthesis), EC 2.7.1.166
   ATP + heptosyl-heptosyl-kdo2-lipidA → ADP + H+ + phospho-heptosyl-heptosyl-kdo2-lipidA  (cytosol)

10. heptosyltransferase III (LPS core synthesis), EC 2.4.1.-
   ADP-L-glycero-D-manno-heptose + phospho-heptosyl-heptosyl-kdo2-lipidA → ADP + H+ + heptosyl-phospho-heptosyl-heptosyl-kdo2-lipidA  (cytosol)

11. LPS heptose kinase II (LPS core synthesis), EC 2.7.1.167
   ATP + heptosyl-phospho-heptosyl-heptosyl-kdo2-lipidA → ADP + H+ + phospho-heptosyl-phospho-heptosyl-heptosyl-kdo2-lipidA  (cytosol)

12. 3-deoxy-D-manno-octulosonic acid transferase III (LPS core biosynthesis), EC 2.4.99.12
   CMP-3-deoxy-D-manno-octulosonate + phospho-heptosyl-phospho-heptosyl-heptosyl-kdo2-lipidA → CMP + H+ + kdo-phospho-heptosyl-phospho-heptosyl-heptosyl-kdo2-lipidA  (cytosol)

13. rhamnosyltransferase I (LPS core biosynthesis), EC 2.4.1.-
   dTDP-L-rhamnose + kdo-phospho-heptosyl-phospho-heptosyl-heptosyl-kdo2-lipidA → dTDP + H+ + inner core oligosaccharide lipid A (E coli)  (cytosol)

14. glucosyltransferase I (LPS core synthesis), EC 2.4.1.-
   inner core oligosaccharide lipid A (E coli) + UDPglucose → glucosyl-inner core oligosaccharide lipid A + H+ + UDP  (cytosol)

15. galactosyltransferase I (LPS core synthesis), EC 2.4.1.-
   glucosyl-inner core oligosaccharide lipid A + UDPglucose → galactosyl-glucosyl-inner core oligosaccharide lipid A + H+ + UDP  (cytosol)

16. glucosyltransferase II (LPS core synthesis), EC 2.4.1.-
   galactosyl-glucosyl-inner core oligosaccharide lipid A + UDPglucose → glucosyl-galactosyl-glucosyl-inner core oligosaccharide lipid A + H+ + UDP  (cytosol)

17. glucosyltransferase III (LPS core synthesis), EC 2.4.1.-
   glucosyl-galactosyl-glucosyl-inner core oligosaccharide lipid A + UDPglucose → glucosyl-glucosyl-galactosyl-glucosyl-inner core oligosaccharide lipid A + H+ + UDP  (cytosol)

18. heptosyltransferase IV (LPS core synthesis), EC 2.4.1.56
   ADP-L-glycero-D-manno-heptose + glucosyl-glucosyl-galactosyl-glucosyl-inner core oligosaccharide lipid A → ADP + core oligosaccharide lipid A + H+  (cytosol)

19. 3-deoxy-D-manno-octulosonic acid transferase, EC 2.4.99.12
   CMP-3-deoxy-D-manno-octulosonate + 2,3,23-Tetrakis(beta-hydroxymyristoyl)-D-glucosaminyl-1,6-beta-D-glucosamine 1,4-bisphosphate → CMP + H+ + KDO-lipid IV(A)  (cytosol)

20. sedoheptulose 7-phosphate isomerase (reversible), EC 5.3.1.-
   Sedoheptulose 7-phosphate ⇌ D-Glycero-D-manno-heptose 7-phosphate  (cytosol)

21. D-glycero-D-manno-heptose 7-phosphate kinase, EC 2.7.1.167, 2.7.7.70
   ATP + D-Glycero-D-manno-heptose 7-phosphate → ADP + D-Glycero-D-manno-heptose 1,7-bisphosphate + H+  (cytosol)

22. D-glycero-D-manno-heptose 1,7-bisphosphate phosphatase, EC 3.1.3.82, 3.1.3.83
   D-Glycero-D-manno-heptose 1,7-bisphosphate + H2O → D-Glycero-D-manno-heptose 1-phosphate + phosphate  (cytosol)
   Genes: B838_RS0100385

23. D-glycero-D-manno-hepose 1-phosphate adenyltransferase, EC 2.7.1.167, 2.7.7.70
   ATP + D-Glycero-D-manno-heptose 1-phosphate + H+ → ADP-D-glycero-D-manno-heptose + Diphosphate  (cytosol)

24. ADP-D-glycero-D-manno-heptose epimerase, EC 5.1.3.20
   ADP-D-glycero-D-manno-heptose → ADP-L-glycero-D-manno-heptose  (cytosol)
   Genes: B838_RS0104770

25. dTDP-4-dehydrorhamnose reductase, reversible, EC 1.1.1.133
   dTDP-4-dehydro-6-deoxy-L-mannose(2-) + H+ + NADPH ⇌ dTDP-L-rhamnose + NADP+  (cytosol)
   Genes: B838_RS0110670 or B838_RS0110670

26. UDP-3-O-acetylglucosamine deacetylase, EC 3.5.1.108
   H2O + UDP-3-O-(3-hydroxytetradecanoyl)-N-acetylglucosamine → Acetate + UDP-3-O-(3-hydroxytetradecanoyl)-D-glucosamine  (cytosol)
   Genes: B838_RS0102240 or WP_005603044.1

27. UDP-3-O-(3-hydroxymyristoyl)glucosamine acyltransferase, EC 2.3.1.191
   (R)-3-Hydroxytetradecanoyl-[acyl-carrier protein] + UDP-3-O-(3-hydroxytetradecanoyl)-D-glucosamine → acyl carrier protein + H+ + UDP-2,3-bis(3-hydroxytetradecanoyl)glucosamine  (cytosol)
   Genes: B838_RS0103255

28. Lipid A disaccaride synthase, EC 2.4.1.182
   2,3-Bis(3-hydroxytetradecanoyl)-beta-D-glucosaminyl 1-phosphate + UDP-2,3-bis(3-hydroxytetradecanoyl)glucosamine → H+ + Lipid A Disaccharide + UDP  (cytosol)
   Genes: WP_005616484.1 or B838_RS0102155

29. Tetraacyldisaccharide 4kinase, EC 2.7.1.130
   ATP + Lipid A Disaccharide → ADP + H+ + 2,3,23-Tetrakis(beta-hydroxymyristoyl)-D-glucosaminyl-1,6-beta-D-glucosamine 1,4-bisphosphate  (cytosol)
   Genes: B838_RS0102880 or lpxK or DRF63_RS06955

30. UDP-sugar hydrolase, EC 3.6.1.45
   H2O + UDP-2,3-bis(3-hydroxytetradecanoyl)glucosamine → 2 H+ + 2,3-Bis(3-hydroxytetradecanoyl)-beta-D-glucosaminyl 1-phosphate + UMP  (cytosol)
   Genes: WP_005599379.1 or B838_RS0107545

Genes: B838_RS0104770, B838_RS0100085, B838_RS0103795, WP_012478452.1, WP_005616653.1, B838_RS0100385, B838_RS0108400, B838_RS0108395, B838_RS0103195, B838_RS0103725, B838_RS0108540, WP_005618701.1, DRF63_RS02210, B838_RS0103235, B838_RS0102370, DRF63_RS00250, B838_RS0102090, WP_005616484.1, B838_RS0102155, B838_RS0110670, B838_RS0102880, lpxK, DRF63_RS06955, B838_RS0103255, B838_RS0102240, WP_005603044.1, WP_005599379.1, B838_RS0107545

Subsystem: Lipopolysaccharide biosynthesis